Arginine and proline metabolism in Escherichia coli p0305293 4
Subsystem of AGORA2 Escherichia coli p0305293 4, a genome-scale metabolic model of Escherichia coli p0305293 4, version 2.01. It holds 35 reactions and 30 genes.

reaction | equation | compartment | EC | gene rule | PMID
5DOAN: 5-deoxyadenosine nuclosidase | 5-Deoxyadenosine + H2O => 5-deoxyribose + Adenine | cytosol | - | - | -
ACONMT: Trans-aconitate methyltransferase | trans-Aconitate + S-Adenosyl-L-methionine => E-3-carboxy-2-pentenedioate 6-methyl ester + S-Adenosyl-L-homocysteine | cytosol | 2.1.1.144 | ECP03052934_RS10260 | -
ACOTA: acetylornithine transaminase | N(2)-acetyl-L-ornithine + 2-Oxoglutarate <=> 2-acetamido-5-oxopentanoate + L-glutamate | cytosol | 2.6.1.11 | 1116092.3.4589_7.peg | -
GLU5K: glutamate 5-kinase | ATP + L-glutamate => ADP + L-Glutamate 5-phosphate | cytosol | 2.7.2.11 | 1116092.3.661.peg | -
G5SDr: Glutamate-5-semialdehyde dehydrogenase, reversible | L-Glutamate 5-phosphate + H+ + NADPH <=> L-Glutamate 5-semialdehyde + NADP+ + phosphate | cytosol | 1.2.1.41 | 1116092.3.662.peg | -
ORNTAC: ornithine transacetylase | N(2)-acetyl-L-ornithine + L-glutamate <=> N-acetyl-L-glutamate(2-) + Ornithine | cytosol | 2.3.1.35 | 1116092.3.4588.peg | -
ACGK: acetylglutamate kinase | N-acetyl-L-glutamate(2-) + ATP => N-acetyl-L-gamma-glutamyl phosphate(3-) + ADP | cytosol | 2.7.2.8 | ECP03052934_RS23560 | -
ADMDC: Adenosylmethionine Decarboxylase | S-Adenosyl-L-methionine + H+ => S-Adenosylmethioninamine + CO2 | cytosol | 4.1.1.50 | ECP03052934_RS02715 | -
ALPHNH: allophanate hydrolase | Allophanate + H2O + 3 H+ => 2 CO2 + 2 Ammonium | cytosol | 3.5.1.54 | ECP03052934_RS05565 and ECP03052934_RS05560 | -
AMID: amidase | 4-Guanidinobutanamide + H2O => 4-Guanidinobutanoate + Ammonium | cytosol | 3.5.1.4 | ECP03052934_RS03345 | -
AMID2: amidase | H2O + 2-Phenylacetamide => Ammonium + phenylacetate | cytosol | 3.5.1.4 | ECP03052934_RS03345 | -
AMID4: amidase | Acetamide + H2O => Acetate + Ammonium | cytosol | 3.5.1.4 | ECP03052934_RS03345 | -
AMID5: amidase | Acrylamide + H2O => acrylate + Ammonium | cytosol | 3.5.1.4 | ECP03052934_RS03345 | -
ARGDC: arginine decarboxylase | L-arginine + H+ => agmatinium(2+) + CO2 | cytosol | 4.1.1.19 | ECP03052934_RS24365 or ECP03052934_RS17965 | -
AGMT: agmatinase | agmatinium(2+) + H2O => Putrescine + Urea | cytosol | 3.5.3.11 | ECP03052934_RS17955 | -
PTRCTA: Putrescine Transaminase | 2-Oxoglutarate + Putrescine => 4-Aminobutanal + L-glutamate | cytosol | 2.6.1.29 | ECP03052934_RS19025 | -
AST: Arginine succinyltransferase | L-arginine + Succinyl-CoA => CoA + H+ + N2-Succinyl-L-arginine | cytosol | 2.3.1.109 | ECP03052934_RS11695 | -
SADH: Succinylarginine dihydrolase | 2 H2O + 2 H+ + N2-Succinyl-L-arginine => CO2 + 2 Ammonium + N2-Succinyl-L-ornithine | cytosol | 2.6.1.69 | ECP03052934_RS11685 | -
SOTA: Succinylornithine transaminase | 2-Oxoglutarate + N2-Succinyl-L-ornithine => L-glutamate + N2-Succinyl-L-glutamate 5-semialdehyde | cytosol | 2.6.1.81 | ECP03052934_RS11700 | -
SGSAD: Succinylglutamic semialdehyde dehydrogenase | H2O + NAD+ + N2-Succinyl-L-glutamate 5-semialdehyde => 2 H+ + NADH + N2-Succinyl-L-glutamate | cytosol | 1.2.1.71 | ECP03052934_RS11690 | -
SGDS: Succinylglutamate desuccinylase | H2O + N2-Succinyl-L-glutamate => L-glutamate + Succinate | cytosol | 3.5.1.96 | ECP03052934_RS11680 | -
CBMK: Carbamate kinase | ATP + CO2 + Ammonium => ADP + Carbamoyl phosphate + 2 H+ | cytosol | - | ECP03052934_RS03680 or ECP03052934_RS04710 | -
EHGLAT: L-Erythro-4-Hydroxyglutamate:2-Oxoglutarate Aminotransferase | 2-Oxoglutarate + erythro-4-hydroxy-L-glutamate(1-) => 4-hydroxy-2-oxoglutarate(2-) + L-glutamate | cytosol | 2.6.1.1 | ECP03052934_RS07115 | -
DDPGA: 2-dehydro-3-deoxy-phosphogluconate aldolase | 4-hydroxy-2-oxoglutarate(2-) <=> glyoxylate + Pyruvate | cytosol | 4.1.2.14 | (ECP03052934_RS12770 or ECP03052934_RS17920) and ECP03052934_RS12770 | -
GGGABADr: gamma-glutamyl-gamma aminobutyric acid dehydrogenase | gamma-glutamyl-gamma-butyraldehyde + H2O + NADP+ <=> gamma-glutamyl-gamma aminobutyric acid + 2 H+ + NADPH | cytosol | 1.2.1.- | ECP03052934_RS09270 | -
GGGABARr: Gamma-glutamyl-gamma aminobutyric acid dehydrogenase, NAD | gamma-glutamyl-gamma-butyraldehyde + H2O + NAD+ <=> gamma-glutamyl-gamma aminobutyric acid + 2 H+ + NADH | cytosol | 1.2.1.- | ECP03052934_RS09270 | -
MTAN: methylthioadenosine nucleosidase | 5-Methylthioadenosine + H2O => 5-Methylthio-D-ribose + Adenine | cytosol | 3.2.2.16 | ECP03052934_RS02915 and ECP03052934_RS02915 | -
P5CRyr: L-ProlineNADP+ 5-oxidoreductase | NADP+ + L-proline <=> 1-Pyrroline-5-carboxylate + 2 H+ + NADPH | cytosol | 1.5.1.2 | ECP03052934_RS03985 | -
PRO1x: L-ProlineNAD+ 5-Oxidoreductase | NAD+ + L-proline => 1-Pyrroline-5-carboxylate + 2 H+ + NADH | cytosol | 1.5.1.2, 1.5.99.8 | ECP03052934_RS03985 | -
PROD2: Proline Dehydrogenase | FAD + L-proline => 1-Pyrroline-5-carboxylate + FADH2 + H+ | cytosol | 1.5.-.-, 1.5.99.8 | ECP03052934_RS07570 | -
PROD3: Proline dehydrogenase (trans-4-Hydroxy-L-proline) | trans-4-hydroxy-L-proline + FAD <=> L-1-Pyrroline-3-hydroxy-5-carboxylate + FADH2 + H+ | cytosol | 1.5.99.8 | ECP03052934_RS07570 | -
GSPMDA: Glutathionylspermidine amidase | Glutathionylspermidine + H2O => Reduced glutathione + Spermidine | cytosol | 3.5.1.78 | ECP03052934_RS18590 | -
GSPMDS: Glutathionylspermidine synthetase | ATP + Reduced glutathione + Spermidine => ADP + Glutathionylspermidine + H+ + phosphate | cytosol | 6.3.1.8 | ECP03052934_RS18590 | -
SPMDAT1: Spermidine acetyltransferase | Acetyl-CoA + Spermidine => N(1)-acetylspermidinium(2+) + CoA + H+ | cytosol | 2.3.1.57 | ECP03052934_RS10835 | -
SPMDAT2: Spermidine acetyltransferase (N8) | Acetyl-CoA + Spermidine => CoA + H+ + N(8)-acetylspermidinium(2+) | cytosol | 2.3.1.57, 2.6.1.29 | ECP03052934_RS10835 | -

Genes: ECP03052934_RS23560, ECP03052934_RS10260, 1116092.3.4589_7.peg, ECP03052934_RS02715, ECP03052934_RS17955, ECP03052934_RS05565, ECP03052934_RS05560, ECP03052934_RS03345, ECP03052934_RS24365, ECP03052934_RS17965, ECP03052934_RS11695, ECP03052934_RS03680, ECP03052934_RS04710, ECP03052934_RS12770, ECP03052934_RS17920, ECP03052934_RS07115, 1116092.3.662.peg, ECP03052934_RS09270, 1116092.3.661.peg, ECP03052934_RS18590, ECP03052934_RS02915, 1116092.3.4588.peg, ECP03052934_RS03985, ECP03052934_RS07570, ECP03052934_RS19025, ECP03052934_RS11685, ECP03052934_RS11680, ECP03052934_RS11690, ECP03052934_RS11700, ECP03052934_RS10835